Generated from BioCyc Pathway/Genome Database (SystemsBioinformatics/pub-data): L-lysine biosynthesis I
Organism: an organism or community that the file does not name
8 reactions and 11 genes.
The model file names no subsystems; reactions are grouped by the subsystem or pathway that their identifiers have in BiGG, VMH, KEGG or MetaCyc, so a group may be only a fragment of its pathway.

1. L-Aspartate-4-semialdehyde hydro-lyase (adding pyruvate and (DIHYDRODIPICSYN-RXN), EC 4.3.3.7
   pyruvate + L-aspartate-semialdehyde → (2S,4S)-4-hydroxy-2,3,4,5-tetrahydrodipicolinate + H2O + H+  (CCO-CYTOSOL)
   Genes: (BP3687) or (BP0644) or (BP1570) or (BP2654)

2. RXN-14014-DELTA1-PIPERIDEINE-2-6-DICARBOXYLATE/NAD/WATER//CPD-14443/NADH/PROTON.70., EC 1.17.1.8
   (2S,4S)-4-hydroxy-2,3,4,5-tetrahydrodipicolinate + NADH + H+ → (S)-2,3,4,5-tetrahydrodipicolinate + NAD+ + H2O  (CCO-CYTOSOL)
   Genes: BP2509

3. Succinyl-CoA:2,3,4,5-tetrahydropyridine-2,6-dicarboxylate (TETHYDPICSUCC-RXN), EC 2.3.1.117
   H2O + (S)-2,3,4,5-tetrahydrodipicolinate + succinyl-CoA → N-succinyl-2-amino-6-ketopimelate + CoA  (CCO-CYTOSOL)
   Genes: BP1764

4. N-Succinyl-L-2,6-diaminoheptanedioate:2-ocoglytarate (SUCCINYLDIAMINOPIMTRANS-RXN), EC 2.6.1.17
   L-glutamate + N-succinyl-2-amino-6-ketopimelate → 2-oxoglutarate + N-succinyl-L,L-2,6-diaminopimelate  (CCO-CYTOSOL)
   Genes: (BP0451) or (BP2785)

5. N-Succinyl-LL-2,6-diaminoheptanedioate amidohydrolase (SUCCDIAMINOPIMDESUCC-RXN), EC 3.5.1.18
   H2O + N-succinyl-L,L-2,6-diaminopimelate → L,L-diaminopimelate + succinate  (CCO-CYTOSOL)
   Genes: BP1763

6. LL-2,6-Diaminoheptanedioate 2-epimerase (DIAMINOPIMEPIM-RXN), EC 5.1.1.7
   L,L-diaminopimelate → meso-diaminopimelate  (CCO-CYTOSOL)
   Genes: BP3074

7. meso-2,6-Diaminoheptanedioate carboxy-lyase (DIAMINOPIMDECARB-RXN), EC 4.1.1.20
   meso-diaminopimelate + H+ → L-lysine + CO2  (CCO-CYTOSOL)
   Genes: BP3653

8. RXN-14014-DELTA1-PIPERIDEINE-2-6-DICARBOXYLATE/NADP/WATER//CPD-14443/NADPH/PROTON.72., EC 1.17.1.8
   (2S,4S)-4-hydroxy-2,3,4,5-tetrahydrodipicolinate + NADPH + H+ → (S)-2,3,4,5-tetrahydrodipicolinate + NADP+ + H2O  (CCO-CYTOSOL)
   Genes: BP2509

Genes: BP1764, BP1763, BP3653, BP3687, BP0644, BP1570, BP2654, BP2509, BP3074, BP0451, BP2785